Pentose phosphate pathway in Ruminococcus obeum A2 162
Subsystem of AGORA2 Ruminococcus obeum A2 162, a genome-scale metabolic model of Ruminococcus obeum A2 162, version 2.01. It holds 17 reactions and 31 genes.

reaction | equation | compartment | EC | gene rule | PMID
DRBK: Deoxyribokinase | ATP + 2-deoxy-D-ribose → 2-deoxy-D-ribose 5-phosphate(2-) + ADP + H+ | cytosol | 2.7.1.15 | 657314.3.peg.1752 or 657314.3.peg.2340 | -
r0570: 2-Deoxy-D-Ribose 1-Phosphate 1, 5-Phosphomutase Ec:5.4.2.7 | 2-Deoxy-D-ribose 1-phosphate ⇌ 2-deoxy-D-ribose 5-phosphate(2-) | cytosol | 5.4.2.7 | 657314.3.peg.1194 | -
EDA_R: 2-dehydro-3-deoxy-D-gluconate-6-phosphate | 2-Dehydro-3-deoxy-D-gluconate 6-phosphate ⇌ Glyceraldehyde 3-phosphate + Pyruvate | cytosol | 4.1.2.14 | 657314.3.3188_1.peg | -
TALA: Transaldolase | Glyceraldehyde 3-phosphate + Sedoheptulose 7-phosphate ⇌ D-Erythrose 4-phosphate + D-Fructose 6-phosphate | cytosol | 2.2.1.2 | 657314.3.971_41.peg | -
FBA3: Sedoheptulose 1,7-bisphosphate D-glyceraldehyde-3-phosphate-lyase | Sedoheptulose 1,7-bisphosphate ⇌ Dihydroxyacetone phosphate + D-Erythrose 4-phosphate | cytosol | 4.1.2.13 | (657314.3.peg.1086 and 657314.3.peg.1088) or 657314.3.peg.1715 or 657314.3.peg.2051 | -
TKT2: Transketolase | D-Erythrose 4-phosphate + D-xylulose 5-phosphate(2-) ⇌ D-Fructose 6-phosphate + Glyceraldehyde 3-phosphate | cytosol | 2.2.1.1 | 657314.3.972_44.peg or 657314.3.973_43.peg | -
TKT1: Transketolase | alpha-D-Ribose 5-phosphate + D-xylulose 5-phosphate(2-) ⇌ Glyceraldehyde 3-phosphate + Sedoheptulose 7-phosphate | cytosol | 2.2.1.1 | 657314.3.972_44.peg or 657314.3.973_43.peg | -
PFK_3: ATPSedoheptulose 7-phosphate 1-phosphotransferase | ATP + Sedoheptulose 7-phosphate → ADP + H+ + Sedoheptulose 1,7-bisphosphate | cytosol | 2.7.1.11 | 657314.3.peg.2059 or 657314.3.peg.2364 or 657314.3.peg.3397 or 657314.3.peg.966 | -
PGL: 6-Phosphogluconolactonase | 6-phospho-D-glucono-1,5-lactone + H2O → 6-Phospho-D-gluconate + H+ | cytosol | 3.1.1.31 | 657314.3.2314_32.peg | -
PPM: Phosphopentomutase | alpha-D-Ribose 1-phosphate ⇌ alpha-D-Ribose 5-phosphate | cytosol | 5.4.2.-, 5.4.2.2, 5.4.2.7 | 657314.3.peg.1194 | -
PRPPS: Phosphoribosylpyrophosphate Synthetase | ATP + alpha-D-Ribose 5-phosphate ⇌ AMP + H+ + 5-Phospho-alpha-D-ribose 1-diphosphate | cytosol | 2.7.6.1 | 657314.3.peg.2752 or 657314.3.peg.950 | -
RPI: Ribose-5-Phosphate Isomerase | alpha-D-Ribose 5-phosphate ⇌ D-ribulose 5-phosphate(2-) | cytosol | 5.3.1.6 | 657314.3.peg.1095 or 657314.3.peg.1743 or 657314.3.peg.1972 or 657314.3.peg.2339 | -
RPE: Ribulose 5-Phosphate 3-Epimerase | D-ribulose 5-phosphate(2-) ⇌ D-xylulose 5-phosphate(2-) | cytosol | 5.1.3.1 | 657314.3.peg.1602 or 657314.3.peg.1753 | -
RBK: Ribokinase | ATP + D-ribose → ADP + H+ + alpha-D-Ribose 5-phosphate | cytosol | 2.7.1.15 | 657314.3.peg.1752 or 657314.3.peg.2340 | -
RBK_D: D-Ribulokinase | ATP + D-ribulose → ADP + H+ + D-ribulose 5-phosphate(2-) | cytosol | 2.7.1.47 | 657314.3.peg.1081 or 657314.3.peg.3200 | -
RBK_L1: L-ribulokinase (L-ribulose) | ATP + L-Ribulose → ADP + H+ + L-Ribulose 5-phosphate | cytosol | 2.7.1.16 | 657314.3.peg.1081 or 657314.3.peg.3200 | -
XYLK: Xylulokinase | ATP + D-xylulose → ADP + H+ + D-xylulose 5-phosphate(2-) | cytosol | 2.7.1.17 | (657314.3.peg.1087 and 657314.3.peg.1090) or 657314.3.peg.1717 or 657314.3.peg.3163 or 657314.3.peg.731 | -